One subsystem of SRR9222326.asm1 (Gibbons-Lab/2021_microbiome_course_data), a genome-scale metabolic model of an organism or community that the file does not name: 4 reactions.
The model file names no subsystems; reactions are grouped by the subsystem or pathway that their identifiers have in BiGG, VMH, KEGG or MetaCyc, so a group may be only a fragment of its pathway.

- Acetamide [extracellular space] => Acetamide [cytosol]. Acetamide transport, extracellular, no gene assigned.
- Biotin [cytosol] <=> Biotin [extracellular space]. Release of biotin across the basolatral membrane, no gene assigned.
- 2,3-Dihydroxybenzoate [cytosol] + H+ [cytosol] => 2,3-dihydroxybenzoate [extracellular space]. DH23t, no gene assigned.
- Hydroxylamine [extracellular space] => Hydroxylamine [cytosol]. HAMt, no gene assigned.

Subsystem: Transport of unknown mechanism